AGORA2 Streptococcus mutans 1SM1: Fatty acid oxidation
Organism: Streptococcus mutans 1SM1
10 reactions and 8 genes.

1. Acetyl Coenzyme A Carboxylase, EC 6.4.1.2
   Acetyl-CoA + ATP + Bicarbonate → ADP + H+ + Malonyl-CoA + phosphate  (cytosol)
   Genes: SMU21_RS02620

2. Acylcoa Hydrolase, Cis, Cis-11, 14-Eicosadienoyl Coenzyme A
   cis,cis-11,14-eicosadienoyl-CoA + H2O → CoA + Cis,Cis-11,14-Eicosadienoic Acid + H+  (cytosol)
   Genes: WP_002265175.1 or SMU21_RS05100

3. (13Z,16Z)-Docosadi-13,16-enoyl-CoA hydrolase
   (13Z,16Z)-Docosadi-13,16-enoyl-CoA + H2O ⇌ CoA + 13,16-Docosadienoic acid + 2 H+  (cytosol)
   Genes: WP_002265175.1 or SMU21_RS05100

4. fatty-acyl-ACP hydrolase, EC 3.1.2.21
   H2O + Octanoyl-ACP (n-C8:0ACP) → acyl carrier protein + H+ + octanoate (n-C8:0)  (cytosol)
   Genes: WP_002265175.1 or SMU21_RS05100

5. Acetyl Coenzyme A Acp Transacylase, EC 2.3.1.38
   acyl carrier protein + Acetyl-CoA ⇌ Acetyl-ACP + CoA  (cytosol)
   Genes: (SMU21_RS02715 or SMU21_RS02185) and SMU21_RS02210

6. fatty-acyl-ACP hydrolase
   Decanoyl-ACP (n-C10:0ACP) + H2O ⇌ acyl carrier protein + caprate + H+  (cytosol)
   Genes: WP_002265175.1 or SMU21_RS05100

7. Palmitoyl Coenzyme A Hydrolase, EC 3.1.2.2
   clupanodonyl CoA + H2O → clupanodonic acid + CoA + H+  (cytosol)
   Genes: WP_002265175.1 or SMU21_RS05100

8. Palmitoyl Coenzyme A Hydrolase, EC 3.1.2.2
   11Z,14Z,17Z-Eicosatrienoyl Coenzyme A + H2O → 11,14,17-Eicosatrienoic acid + CoA + H+  (cytosol)
   Genes: SMU21_RS05100 or WP_002265175.1

9. Palmitoyl Coenzyme A Hydrolase, EC 3.1.2.2
   adrenyl coenzyme A + H2O → adrenic acid + CoA + H+  (cytosol)
   Genes: SMU21_RS05100 or WP_002265175.1

10. Palmitoyl-CoA:retinol O-acyltransferase
   O2 + Palmitoyl-CoA (n-C16:0CoA) + All-trans-Retinol → Retinyl Palmitate + CoA + H2O  (cytosol)
   Genes: SMU21_RS07720 or WP_002265025.1

Genes: SMU21_RS02620, SMU21_RS02715, SMU21_RS02185, SMU21_RS02210, WP_002265175.1, SMU21_RS05100, SMU21_RS07720, WP_002265025.1